One subsystem of Gut microbiome atlas model msp_1046, a genome-scale metabolic model of Clostridium tertium (metagenomic species pangenome msp_1046): 6 reactions.
The model file names no subsystems; reactions are grouped by the subsystem or pathway that their identifiers have in BiGG, VMH, KEGG or MetaCyc, so a group may be only a fragment of its pathway.

reaction | equation | compartment | EC | gene rule | PMID
Selenomethionine methanethiol-lyase (deaminating) | H2O + Selenomethionine <=> NH3 + 2-Oxobutyrate + Methaneselenol | cytosol | 4.4.1.11 | - | -
O-Succinyl-L-homoserine succinate-lyase (adding cysteine) | Selenocysteine + O-Succinylhomoserine <=> Succinate + H+ + Selenocystathionine | cytosol | 2.5.1.48 | - | -
Selenocystathionine L-homocysteine-lyase (deaminating) | H2O + Selenocystathionine => NH3 + Pyruvate + Selenohomocysteine | cytosol | 4.4.1.8 | - | -
O-Phosphorylhomoserine succinate-lyase (adding cysteine) | Selenocysteine + O-Phosphorylhomoserine <=> Phosphate + H+ + Selenocystathionine | cytosol | 2.5.1.48 | - | -
Hydrogen selenide:NADP+ oxidoreductase | 3 NADPH + 3 H+ + Selenite => 3 H2O + 3 NADP + Selenide | cytosol | 1.8.1.- | - | -
ATP:selenide, water phosphotransferase | H2O + ATP + Selenide <=> Phosphate + AMP + 2 H+ + Selenophosphate | cytosol | 2.7.9.3 | - | -

Subsystem: Selenocompound metabolism